One subsystem of lane122s000606_bin.3.o (franciscozorrilla/soil_auxo), a genome-scale metabolic model of an organism or community that the file does not name: 6 reactions and 14 genes.
The model file names no subsystems; reactions are grouped by the subsystem or pathway that their identifiers have in BiGG, VMH, KEGG or MetaCyc, so a group may be only a fragment of its pathway.

- Cys Gly + H2O -> L-Cysteine + Glycine in the cytosol. Alanyl aminopeptidase (cys-gly) (EC 3.4.11.1, 3.4.11.2, 3.4.11.23, 3.4.13.-, 3.4.13.18), encoded by k141_686223_flag_1_multi_2_0000_len_5384_2.
- 3'-Phosphoadenylyl sulfate + Reduced thioredoxin -> 2 H+ + Adenosine 3',5'-bisphosphate + Sulfite + Oxidized thioredoxin in the cytosol. Phosphoadenylyl-sulfate reductase (thioredoxin) (EC 1.8.4.8), encoded by k141_18860_flag_1_multi_4_0000_len_10231_5 or k141_304144_flag_1_multi_4_0000_len_6323_7 or k141_57443_flag_1_multi_3_0000_len_5365_5 or k141_593569_flag_1_multi_1_0000_len_1800_3.
- H2O + Adenosine 3',5'-bisphosphate -> AMP + Phosphate in the cytosol. 3',5'-bisphosphate nucleotidase (EC 3.1.3.7, 3.1.3.97), encoded by k141_519632_flag_1_multi_4_0000_len_13728_7.
- Glutaredoxin (reduced) + 3'-Phosphoadenylyl sulfate -> Glutaredoxin (oxidized) + 2 H+ + Adenosine 3',5'-bisphosphate + Sulfite in the cytosol. Phosphoadenylyl-sulfate reductase (glutaredoxin) (EC 1.8.4.8), encoded by k141_711804_flag_1_multi_3_0000_len_3292_1.
- Acetyl-CoA + L-Serine <-> O-Acetyl-L-serine + Coenzyme A in the cytosol. Serine O-acetyltransferase (EC 2.3.1.30), encoded by k141_127214_flag_1_multi_4_0000_len_6170_8 or k141_208368_flag_0_multi_1_9943_len_2241_4 or k141_689037_flag_1_multi_1_0000_len_4016_3 or k141_705192_flag_1_multi_3_0000_len_6467_2.
- O-Acetyl-L-serine + Hydrogen sulfide -> Acetate + L-Cysteine + H+ in the cytosol. Cysteine synthase (EC 2.5.1.47, 2.5.1.65), encoded by k141_108260_flag_1_multi_4_0000_len_4006_4 or k141_108260_flag_1_multi_4_0000_len_4006_5 or k141_705192_flag_1_multi_3_0000_len_6467_3.

Genes: k141_686223_flag_1_multi_2_0000_len_5384_2, k141_519632_flag_1_multi_4_0000_len_13728_7, k141_108260_flag_1_multi_4_0000_len_4006_4, k141_108260_flag_1_multi_4_0000_len_4006_5, k141_705192_flag_1_multi_3_0000_len_6467_3, k141_18860_flag_1_multi_4_0000_len_10231_5, k141_304144_flag_1_multi_4_0000_len_6323_7, k141_57443_flag_1_multi_3_0000_len_5365_5, k141_593569_flag_1_multi_1_0000_len_1800_3, k141_711804_flag_1_multi_3_0000_len_3292_1, k141_127214_flag_1_multi_4_0000_len_6170_8, k141_208368_flag_0_multi_1_9943_len_2241_4, k141_689037_flag_1_multi_1_0000_len_4016_3, k141_705192_flag_1_multi_3_0000_len_6467_2

Subsystem: Cysteine Metabolism